One subsystem of Lactobacillus johnsonii strain UBA1154 (Tjmoutinho/Lactobacillus), a genome-scale metabolic model of Lactobacillus johnsonii: 6 reactions and 1 gene.
The model file names no subsystems; reactions are grouped by the subsystem or pathway that their identifiers have in BiGG, VMH, KEGG or MetaCyc, so a group may be only a fragment of its pathway.

1. hydroxycinnamoyl-CoA:anthocyanidin 3,5-diglucoside 5-O-glucoside-6'''-O-hydroxycinnamoyltransferase, EC 2.3.1.153
   4-Coumaroyl-CoA + Pelargonin <=> CoA + Pelargonidin 3-O-beta-D-glucoside 5-O-(6-coumaroyl-beta-D-glucoside)  (cytosol)
   Genes: 33959_._343_._peg_._1496

2. hydroxycinnamoyl-CoA:anthocyanidin 3,5-diglucoside 5-O-glucoside-6'''-O-hydroxycinnamoyltransferase, EC 2.3.1.153
   Caffeoyl-CoA + Cyanin <=> CoA + Cyanidin 3-glucoside 5-caffeoylglucoside  (cytosol)
   Genes: 33959_._343_._peg_._1496

3. hydroxycinnamoyl-CoA:anthocyanidin 3,5-diglucoside 5-O-glucoside-6'''-O-hydroxycinnamoyltransferase, EC 2.3.1.153
   Caffeoyl-CoA + Delphin <=> CoA + Delphinidin 3-glucoside 5-caffoyl-glucoside  (cytosol)
   Genes: 33959_._343_._peg_._1496

4. hydroxycinnamoyl-CoA:anthocyanidin 3,5-diglucoside 5-O-glucoside-6'''-O-hydroxycinnamoyltransferase, EC 2.3.1.153
   4-Coumaroyl-CoA + Delphin <=> CoA + Delphinidin 3-O-beta-D-glucoside 5-O-(6-coumaroyl-beta-D-glucoside)  (cytosol)
   Genes: 33959_._343_._peg_._1496

5. hydroxycinnamoyl-CoA:anthocyanidin 3,5-diglucoside 5-O-glucoside-6'''-O-hydroxycinnamoyltransferase, EC 2.3.1.153
   Caffeoyl-CoA + Pelargonin <=> CoA + Pelargonidin 3-glucoside 5-caffeoylglucoside  (cytosol)
   Genes: 33959_._343_._peg_._1496

6. hydroxycinnamoyl-CoA:anthocyanidin 3,5-diglucoside 5-O-glucoside-6'''-O-hydroxycinnamoyltransferase, EC 2.3.1.153
   4-Coumaroyl-CoA + Cyanin <=> CoA + Cyanidin 3-O-beta-D-glucoside 5-O-(6-coumaroyl-beta-D-glucoside)  (cytosol)
   Genes: 33959_._343_._peg_._1496

Subsystem: Anthocyanin biosynthesis